2702.441 (emmamglass/bacterialvaginosis_interactions): Reactions with no subsystem
Organism: Gardnerella vaginalis
93 reactions and 51 genes.
The model names genes by KEGG entries, such as abq:ABAZ39_06030. These are probably homologs, not this organism's own genes.

- Adenylylselenate + ATP <-> 3'-Phosphoadenylylselenate + ADP + H+ in the cytosol. ATP:adenylylsulfate 3'-phosphotransferase (EC 2.7.1.25), encoded by abq:ABAZ39_06030 or pmob:HG718_01310 or gak:X907_0578 or azt:TSH58p_03810 or rpe:RPE_1761.
- NADPH + 3'-Phosphoadenylylselenate <-> NADP + Adenosine 3-5-bisphosphate + H+ + Selenite in the cytosol. rxn11637, no gene assigned.
- Adenosine 3-5-bisphosphate + H2O -> Phosphate + AMP in the cytosol. 3'(2'),5'-BISPHOSPHATE-NUCLEOTIDASE-RXN (EC 3.1.3.7), encoded by kst:KSMBR1_2007 or dal:Dalk_2742 or gvh:HMPREF9231_1063.
- 3 H2O + Selenide + 6 Oxidizedferredoxin <-> 7 H+ + Selenite + 6 Reducedferredoxin in the cytosol. Hydrogen-sulfide:ferredoxin oxidoreductase (EC 1.8.7.1), no gene assigned.
- 3 H2O + 3 NADPH + Selenide <-> 3 NADP + 10 H+ + Selenite in the cytosol. Hydrogen selenide:NADP+ oxidoreductase (EC 1.8.1.2), no gene assigned.
- N-Acetylmuramoyl-Ala + H2O <-> N-Acetyl-D-muramoate + L-Alanine in the cytosol. N-Acetylmuramoyl-Ala amidohydrolase (EC 3.5.1.28), encoded by aft:BBF96_05200 or aur:HMPREF9243_1865 or mcu:HMPREF0573_11206 or cth:Cthe_0605 or lagl:BEN83_03485.
- L-ala-L-leu + H2O <-> L-Alanine + L-Leucine in the cytosol. aminopeptidase (ala-leu), no gene assigned.
- 0.05 L-Histidine + 0.05 L-Tryptophan + 0.5 L-Alanine + 0.25 L-Arginine + 0.5 L-Asparagine + 0.5 L-Aspartate + 0.05 L-Cysteine + 0.25 L-Glutamine + 0.5 L-Glutamate + 0.5 Glycine + 0.5 L-Isoleucine + 0.5 L-Leucine + 0.5 L-Lysine + 0.25 L-Methionine + 0.5 L-Phenylalanine + 0.25 L-Proline + 0.5 L-Serine + 0.5 L-Threonine + 0.25 L-Tyrosine + 0.5 L-Valine + H2O + 20 ATP -> Protein biosynthesis + 20 ADP + 20 Phosphate in the cytosol. Protein biosynthesis, no gene assigned.
- 0.4 Protein biosynthesis + 0.15 RNA transcription + 0.05 DNA replication + 0.05 Lipid + 0.2 Cell Wall polymer + 0.2 Cofactor Pool + 20 H2O + 20 ATP -> Biomass + 20 ADP + 20 Phosphate in the cytosol. Biomass Reaction, no gene assigned.
- L-ala-L-gln + H2O <-> L-Alanine + L-Glutamine in the cytosol. aminopeptidase (ala-gln), no gene assigned.
- L-ala-L-his + H2O <-> L-Alanine + L-Histidine in the cytosol. aminopeptidase (ala-his), no gene assigned.
- L-met-L-ala + H2O <-> L-Alanine + L-Methionine in the cytosol. aminopeptidase (met-ala), no gene assigned.
- L-Glutamine + Chorismate -> ABEE + Pyruvate + L-Glutamate + H+ in the cytosol. para-aminobenzoate synthetase component II, no gene assigned.
- 2-Hydroxyethyl-ThPP + Pyruvate <-> TPP + (2S)-2-hydroxy-2-methyl-3-oxobutanoate in the cytosol. (S)-2-Acetolactate pyruvate-lyase (carboxylating) (EC 2.2.1.6), encoded by gvh:HMPREF9231_0674.
- 2-Oxobutyrate + 2-Hydroxyethyl-ThPP <-> 2-Aceto-2-hydroxybutanoate + TPP in the cytosol. (S)-2-Aceto-2-hydroxybutanoate pyruvate-lyase (carboxylating) (EC 2.2.1.6), encoded by gvh:HMPREF9231_0674.
- Pyruvate + 2-Hydroxyethyl-ThPP <-> TPP + ALCTT in the cytosol. 2-Acetolactate pyruvate-lyase (carboxylating) (EC 2.2.1.6), encoded by gvh:HMPREF9231_0674.
- H2O + 1.5 O2 + Phosphate + Pyruvate + H+ <-> CO2 + 2 H2O2 + Acetylphosphate in the cytosol. Pyruvate Oxidase (2), no gene assigned.
- 2-Oxoglutarate + 2,5-Diaminopentanoate <-> L-Glutamate + L-Glutamate5-semialdehyde in the cytosol. Ornithine Aminotransferase, no gene assigned.
- 0.005 Mn2+ + 0.005 Fe2+ + 0.005 K+ + 0.005 BIOT + 0.005 PAN + 0.005 Pyridoxol + 0.005 Folate + 0.005 Nicotinamide + 0.005 ABEE + 0.005 Riboflavin + 0.005 Thiamin + 0.005 Co2+ + 0.005 Mg + 0.005 Na+ + 0.005 Ca2+ + 0.005 Cl- + 0.005 Acetyl-CoA + 0.0005 CoA + 0.0005 FAD + 0.005 NAD + 0.005 NADH + 0.005 NADP + 0.005 NADPH + 0.005 ATP + 0.005 ADP + 0.5 Phosphate + 0.005 PPi + 0.005 GTP + 0.005 GDP -> Cofactor Pool in the cytosol. Cofactor Pool, no gene assigned.
- Cyanoglycoside + H2O <-> Cyanohydrin + D-Glucose in the cytosol. Cyanoglycoside glucohydrolase (EC 3.2.1.21), encoded by now:GBF35_11770 or noa:BKM31_32915.
- D-Glucose + Galactose -> LACT + H2O in the cytosol. B-Galactosidase (EC 3.2.1.108, 3.2.1.23), encoded by gvh:HMPREF9231_1385 or lrs:PX52LOC_03356 or tit:Thit_0052 or alus:STSP2_02529 or gvg:HMPREF0421_21247.
- Base Q + tRNA guanine <-> tRNA queuine + Guanine in the cytosol. tRNA-guanine:queuine tRNA-ribosyltransferase (EC 2.4.2.29), encoded by gvh:HMPREF9231_0066.
- 2 GTP <-> cdiGMP + 2 PPi + 2 H+ in the cytosol. Pled (EC 2.7.7.65), encoded by pcay:FRD00_28285 or bmx:BMS_2753 or bsed:DN745_08300 or gba:J421_2715 or cap:CLDAP_13880 or mbu:Mbur_1899.
- CTP + tRNA with a 3' cytidine <-> tRNA with a 3' CC + PPi + H+ in the cytosol. CTP:tRNA cytidylyltransferase (EC 2.7.7.72), encoded by chu:CHU_2535.
- tRNA with a 3' CC + ATP <-> tRNA with a 3' CCA end + PPi + H+ in the cytosol. ATP:tRNA adenylyltransferase (EC 2.7.7.72), encoded by chu:CHU_2535.
- Holo-[carboxylase] + ATP + H2CO3 <-> Carboxybiotin-carboxyl-carrier protein + ADP + Phosphate + H+ in the cytosol. biotin carboxylase (EC 6.3.4.14), encoded by gvg:HMPREF0421_21230.
- 14 Farnesylfarnesylgeraniol + 37 1-4-Dihydroxy-2-naphthoate <-> 47 2dmmq7 + 27 CO2 + 14 PPi + 135 H+ in the cytosol. R05617_c, encoded by gvh:HMPREF9231_0993.
- Glycodeoxycholate + H2O <-> Deoxycholate + Glycine in the cytosol. Glycodeoxycholate amidohydrolase (EC 3.5.1.24), encoded by metg:HT051_02635.
- Taurodeoxycholate + H2O <-> Taurine + Deoxycholate in the cytosol. Taurodeoxycholate amidohydrolase (EC 3.5.1.24), encoded by metg:HT051_02635.
- H2O + NAD + UDP-glucose -> UDPglucuronate + NADH + 4 H+ in the cytosol. Udp Glucose Nad 6 Oxidoreductase, encoded by sst:SSUST3_0748.
- Starch <-> Dextrin in the cytosol. Alpha-Amylase, Amy3, Putative / 1,4-Alpha-D-Glucan Glucanohydrolase, Putative (EC 3.2.1.1), encoded by gvh:HMPREF9231_1307 or gvh:HMPREF9231_0972.
- Monocarboxylic acid amide + H2O <-> Carboxylic acid + NH3 in the cytosol. Monocarboxylic acid amide amidohydrolase (EC 3.5.1.4), encoded by lagg:B0E33_10030 or vei:Veis_0353.
- ATP + N-Acetyl-beta-D-glucosamine <-> 2-acetamido-2-deoxy-1-O-phosphonato-alpha-D-glucopyranose + ADP + H+ in the cytosol. ATP:N-acetyl-D-glucosamine 1-phosphotransferase (EC 2.7.1.162), encoded by mro:MROS_1678.
- dTDPglucose <-> dTDP-galactose in the cytosol. dTDPglucose 4-epimerase (EC 5.1.3.2), encoded by gvg:HMPREF0421_21174 or con:TQ29_09885.
- ATP + D-Fructose <-> ADP + H+ + D-fructose-6-phosphate in the cytosol. Fructokinase (EC 2.7.1.1, 2.7.1.4), encoded by gvh:HMPREF9231_0350.
- UDP-L-arabinofuranose <-> UDP-L-arabinose in the cytosol. Os03g0599800 protein (EC 5.4.99.30), encoded by lacy:A4V08_23345 or gvg:HMPREF0421_20414.
- H2S2O3 + O-Acetyl-L-serine + trdrd <-> L-Cysteine + Acetate + H+ + Sulfite + trdox in the cytosol. O3-Acetyl-L-serine acetate-lyase (adding hydrogen sulfide) (EC 2.5.1.47, 2.5.1.49), encoded by pfla:Pflav_073950 or gvh:HMPREF9231_0553.
- Citrate <-> Acetate + Oxaloacetate in the cytosol. Citrate Oxaloacetate-Lyase (Forming Acetate From The Pro-S Carboxymethyl Group Of Citrate) (EC 4.1.3.6), no gene assigned.
- 3 H2O + NADP + H2S <-> NADPH + 5 H+ + Sulfite in the cytosol. Hydrogen Sulfide Nadp Oxidoreductase, no gene assigned.
- APS + trdrd <-> AMP + H+ + Sulfite + trdox in the cytosol. Amp,Sulfite:Thioredoxin-Disulfide Oxidoreductase(Adenosine-5'-Phosphosulfate-Forming) (EC 1.8.4.10), no gene assigned.
- Dethiobiotin + L-Cysteine -> L-Alanine + 2 H+ + BIOT in the cytosol. biotin synthase (ala-L producing), no gene assigned.
- H2O + ATP + Selenomethionine <-> Se-Adenosylselenomethionine + Phosphate + PPi + H+ in the cytosol. Atp:L-Selenomethione S-Adenosyltransferase (EC 2.5.1.6), encoded by mcu:HMPREF0573_11248 or gvh:HMPREF9231_0802.
- Se-Adenosylselenohomocysteine + H2O <-> Selenohomocysteine + Adenosine in the cytosol. Se-Adenosylselenohomocysteine hydrolase (EC 3.3.1.1), encoded by gvg:HMPREF0421_20382.
- 2-Dehydro-D-galactonate + NADP <-> 2,5-diketo-D-gluconate + NADPH + H+ in the cytosol. 2-dehydro-L-idonate:NADP+ 5-oxidoreductase (EC 1.1.1.274), encoded by gvg:HMPREF0421_20375.
- 1,2-Diacyl-3-O-(alpha-D-glucopyranosyl)-sn-glycerol + UDP-glucose <-> Glcalpha1->2Glcalpha1->3acyl2Gro + UDP in the cytosol. Udp-Glucose:1,2-Diacyl-3-O-(Alpha-D-Glucopyranosyl)-Sn-Glycerol (1->2) Glucosyltransferase (EC 2.4.1.208), encoded by fma:FMG_0874.
- 0.5 CTP + 0.5 UTP + 2 ATP + 0.5 GTP + H2O -> RNA transcription + 2 ADP + 2 Phosphate + PPi in the cytosol. RNA transcription, no gene assigned.
- ATP + NH3 + L-Aspartate -> L-Asparagine + ADP + Phosphate + H+ in the cytosol. L-Aspartate:ammonia ligase (ADP-forming) (EC 6.3.1.4), no gene assigned.
- L-Prolinylglycine + H2O -> Glycine + 2 H+ + L-Proline in the cytosol. aminopeptidase (pro-gly) (EC 3.4.11.2), no gene assigned.
- Isopentenyldiphosphate + Farnesylfarnesylgeraniol -> Solanesyl diphosphate + PPi + H+ in the cytosol. (E)-octaprenyl-diphosphate:isopentenyl-diphosphate (EC 2.5.1.-, 2.5.1.84, 2.5.1.85), no gene assigned.
- Isopentenyldiphosphate + Solanesyl diphosphate -> PPi + H+ + (2E,6E,10E,14E,18E,22E,26E,30E,34E)-3,7,11,15,19,23,27,31,35,39-decamethyltetraconta-2,6,10,14,18,22,26,30,34,38-decaen-1-yl diphosphate in the cytosol. OPPSYN-RXN (EC 2.5.1.-), no gene assigned.
- (2E,6E,10E,14E,18E,22E,26E,30E,34E)-3,7,11,15,19,23,27,31,35,39-decamethyltetraconta-2,6,10,14,18,22,26,30,34,38-decaen-1-yl diphosphate + Isopentenyldiphosphate -> PPi + H+ + Bactoprenyl diphosphate in the cytosol. undecaprenyl-diphosphate synthase, no gene assigned.
- (E,E,E,E,E,E,E,Z,Z) Decaprenyl diphosphate + Isopentenyldiphosphate <-> PPi + H+ + Bactoprenyl diphosphate in the cytosol. undecaprenyl-diphosphate synthase, no gene assigned.
- Tetradecenoyl-CoA + 6 H2O + 6 NAD + 5 O2 + 6 CoA <-> 6 NADH + 7 Acetyl-CoA + 5 H2O2 + 7 H+ in the cytosol. Fatty acid oxidation (double bond on odd num. carbon), peroxisomal, no gene assigned.
- Lignoceroyl-CoA + 3 H2O + 3 NAD + 3 O2 + 3 CoA <-> 3 NADH + 3 Acetyl-CoA + 3 H2O2 + 3 H+ + strcoa in the cytosol. fatty acid oxidation (tetradecansoyl-CoA), peroxisomal, no gene assigned.
- 1,2-Diacyl-sn-glycerol dihexadecanoyl + UDP-glucose <-> Monoglucosyl-1,2 dipalmitoylglycerol + UDP in the cytosol. palmitoyl-UDP-glucosyltransferase (monoglucosyl), no gene assigned.
- 0.005 Phosphatidylglycerophosphate dihexadecanoyl + 0.005 Phosphatidylglycerol dioctadecanoyl + 0.005 Diglucosyl-1,2 dipalmitoylglycerol + 0.005 Phosphatidylglycerophosphate ditetradecanoyl + 0.005 Diglucosyl-1,2 dimyristoylglycerol + 0.005 Monoglucosyl-1,2 dipalmitoylglycerol + 0.005 Monoglucosyl-1,2 dimyristoylglycerol -> Lipid in the cytosol. Lipid composition, no gene assigned.
- UDP-glucose + Monoglucosyl-1,2 dipalmitoylglycerol <-> UDP + Diglucosyl-1,2 dipalmitoylglycerol in the cytosol. palmitoyl-UDP-glucosyltransferase (diglucosyl), no gene assigned.
- 2,5-Diaminopentanoate + Carbamoylphosphate -> Phosphate + H+ + Citrulline in the cytosol. ornithine carbamoyltransferase (EC 2.1.3.3), no gene assigned.
- CDP-1,2-ditetradecanoylglycerol + H2O <-> 1,2-ditetradecanoyl-sn-glycerol 3-phosphate + CMP + H+ in the cytosol. CDP-Diacylglycerol pyrophostatase (n-C14:0) (EC 3.6.1.26), no gene assigned.
- ATP + 1,2-Diacyl-sn-glycerol ditetradecanoyl <-> ADP + 1,2-ditetradecanoyl-sn-glycerol 3-phosphate in the cytosol. diacylglycerol kinase (n-C14:0) (EC 2.7.1.107), no gene assigned.
- 1-tetradecanoyl-sn-glycerol 3-phosphate + H+ + Myristoyl-ACP <-> 1,2-ditetradecanoyl-sn-glycerol 3-phosphate + ACP in the cytosol. 1-tetradecanoyl-sn-glycerol 3-phosphate O-acyltransferase (n-C14:0) (EC 2.3.1.51), no gene assigned.
- Glycerol-3-phosphate + Myristoyl-ACP <-> 1-tetradecanoyl-sn-glycerol 3-phosphate + ACP in the cytosol. glycerol-3-phosphate acyltransferase (C14:0) (EC 2.3.1.15), no gene assigned.
- Fructoselysine 6-phosphate + H2O <-> L-Lysine + 6-O-phosphonato-alpha-D-glucopyranose in the cytosol. R08125 (EC 3.5.-.-), no gene assigned.
- NADP + 6-O-phosphonato-alpha-D-glucopyranose <-> NADPH + H+ + 6-phospho-D-glucono-1-5-lactone in the cytosol. Glucose 6-Phosphate Dehydrogenase (G6P-A) (EC 1.1.1.49), encoded by gvg:HMPREF0421_21326.
- tetracosanoate + ATP + CoA -> Lignoceroyl-CoA + PPi + AMP + H+ in the cytosol. fatty-acid--CoA ligase (n-C24:0), peroxisomal, no gene assigned.
- H2O + CoA -> Adenosine 3-5-bisphosphate + 2 H+ + Phosphopantetheine in the cytosol. acyl carrier protein synthase, mitochondrial, no gene assigned.
- UTP + Sedoheptulose7-phosphate <-> UDP + H+ + Sedoheptulose 1,7-bisphosphate in the cytosol. UTP:Sedoheptulose 7-phosphate 1-phosphotransferase (EC 2.7.1.11), no gene assigned.
- CTP + Sedoheptulose7-phosphate <-> H+ + CDP + Sedoheptulose 1,7-bisphosphate in the cytosol. CTP:Sedoheptulose 7-phosphate 1-phosphotransferase (EC 2.7.1.11), no gene assigned.
- N-Acetyl-beta-D-mannosaminyl-1,4-N-acetyl-D- glucosaminyldiphosphoundecaprenol + CDPglycerol -> CMP + Teichoic acid in the cytosol. Teichoic acid biosynthesis, no gene assigned.
- 0.05 Teichoic acid + 1.5 generic peptidoglycan (mass) -> Cell Wall polymer in the cytosol. Gram positive cell wall biosynthesis, no gene assigned.
- 1,2-Diacyl-sn-glycerol ditetradecanoyl + UDP-glucose <-> UDP + Monoglucosyl-1,2 dimyristoylglycerol in the cytosol. myristoyl-UDP-glucosyltransferase (monoglucosyl), no gene assigned.
- Monoglucosyl-1,2 dimyristoylglycerol + UDP-glucose <-> Diglucosyl-1,2 dimyristoylglycerol + UDP in the cytosol. myristoyl-UDP-glucosyltransferase (diglucosyl), no gene assigned.
- CDP-1,2-dihexadecanoylglycerol + H2O <-> 1,2-dihexadecanoyl-sn-glycerol 3-phosphate + CMP + H+ in the cytosol. CDP-Diacylglycerol pyrophostatase (n-C16:0) (EC 3.6.1.26), no gene assigned.
- ATP + 1,2-Diacyl-sn-glycerol dihexadecanoyl <-> ADP + 1,2-dihexadecanoyl-sn-glycerol 3-phosphate in the cytosol. diacylglycerol kinase (n-C16:0) (EC 2.7.1.107), no gene assigned.
- H2O + 1,2-dihexadecanoyl-sn-glycerol 3-phosphate <-> 2-hexadecanoyl-sn-glycerol 3-phosphate + H+ + Palmitate in the cytosol. Phospholipase A1 (phosphatidate, n-C16:0) (periplasm) (EC 3.1.1.32), no gene assigned.
- H2O + 2-hexadecanoyl-sn-glycerol 3-phosphate <-> 2 H+ + Glycerol-3-phosphate + Palmitate in the cytosol. Lysophospholipase L2 (2-acylglycerophosphotidate, n-C16:0) (EC 3.1.1.5), no gene assigned.
- Glycerol-3-phosphate + CDP-1,2-ditetradecanoylglycerol <-> Phosphatidylglycerophosphate ditetradecanoyl + CMP in the cytosol. Phosphatidylglycerol synthase (n-C14:0) (EC 2.7.8.5), no gene assigned.
- Glycerol-3-phosphate + CDP-1,2-dihexadecanoylglycerol <-> CMP + Phosphatidylglycerophosphate dihexadecanoyl in the cytosol. Phosphatidylglycerol synthase (n-C16:0) (EC 2.7.8.5), no gene assigned.
- UTP + N-Acetyl-D-glucosamine1-phosphate <-> UDP-N-acetyl-D-mannosamine + PPi in the cytosol. Utp-Monosaccharide-1-Phosphate Uridylyltransferase (EC 2.7.7.64), no gene assigned.
- H2O + Phosphatidylglycerol dioctadecanoyl <-> H+ + ocdca + 2-Acyl-sn-glycero-3-phosphoglycerol octadecanoyl in the cytosol. Phospholipase A1 (phosphatidylglycerol, n-C18:0) (periplasm) (EC 3.1.1.32), no gene assigned.
- 2-Acyl-sn-glycero-3-phosphoglycerol octadecanoyl + H2O <-> Glycerophosphoglycerol + H+ + ocdca in the cytosol. Lysophospholipase L2 (2-acylglycerophosphoglycerol, n-C18:0) (EC 3.1.1.5), no gene assigned.
- 3 O2 + 6 H+ + ProtoporphyrinogenIX <-> 6 H2O + Protoporphyrin in the cytosol. Protoporphyrinogen oxidase (EC 1.3.3.4), no gene assigned.
- ProtoporphyrinogenIX <-> 6 H+ + Protoporphyrin in the cytosol. protoporphyrinogen oxidase anaerobic, no gene assigned.
- dATP + 0.5 dCTP + TTP + 0.5 dGTP + 4 ATP + H2O -> DNA replication + 4 ADP + 4 Phosphate + PPi in the cytosol. DNA replication, no gene assigned.
- NH3 + ribose-5-phosphate + Glyceraldehyde3-phosphate -> 4 H2O + Phosphate + Pyridoxal phosphate + H+ in the cytosol. Pyridoxal 5'-Phosphate Synthase (Glutamine Hydrolyzing) (EC 4.3.3.6), no gene assigned.
- L-alanine-D-glutamate-meso-2,6-diaminoheptanedioate-D-alanine + H2O <-> D-Alanine + L-alanine-D-glutamate-meso-2,6-diaminoheptanedioate in the cytosol. tetrapeptide L,D-carboxypeptidase, no gene assigned.
- L-alanine-D-glutamate-meso-2,6-diaminoheptanedioate + ATP + UDP-MurNAc <-> ADP + Phosphate + H+ + UDP-N-acetylmuramoyl-L-alanyl-D-gamma-glutamyl-meso-2-6-diaminopimelate in the cytosol. UDP-N-acetylmuramate:L-alanyl-gamma-D-glutamyl-meso-diaminopimelate ligase, no gene assigned.
- Undecaprenyl-diphospho-N-acetylmuramoyl-(N-acetylglucosamine)-L-alanyl-gamma-D-glutamyl-L-lysyl-D-alanyl-D-alanine + Undecaprenyl-diphospho-N-acetylmuramoyl--N-acetylglucosamine-L-ala-D-glu-meso-2-6-diaminopimeloyl-D-ala-D-ala + 4 ATP + H2O -> generic peptidoglycan (mass) + Bactoprenyl diphosphate + 0.5 D-Alanine + 4 ADP + 4 Phosphate in the cytosol. Peptidoglycan synthesis, no gene assigned.
- ADP + GTP + H+ <-> H2O + Phosphate + AppppA in the cytosol. 5',5'''-P-1,P-4-tetraphosphate phosphorylase, no gene assigned.
- 7 Isopentenyldiphosphate + Farnesyldiphosphate <-> 7 PPi + 7 H+ + (E,E,E,E,E,E,E,Z,Z) Decaprenyl diphosphate in the cytosol. Decaprenyl diphosphate synthase, no gene assigned.
- H2O [extracellular] + ATP [cytosol] + 2 K+ [extracellular] + 3 Na+ [extracellular] <-> ADP [cytosol] + Phosphate [cytosol] + H+ [cytosol] + 2 K+ [cytosol] + 3 Na+ [cytosol]. Sodium Pump (EC 3.6.3.9, 7.2.2.l), no gene assigned.
- H+ + 5 PRPP + 3 Quinolinate -> 6 PPi + 13 CO + 3 Nicotinate ribonucleotide in the cytosol. Nicotinate Nucleotide Pyrophosphate Phosphoribosyltransferase Carboxylating, no gene assigned.
- 40 H2O + 40 ATP + N2 + 12 Reduced-ferredoxins <-> 40 ADP + 40 Phosphate + 2 NH3 + 26 H+ + 3 H2 + 12 Oxidized-ferredoxins in the cytosol. rxn41598_c (EC 1.18.6.2), no gene assigned.